Carbon metabolism - Halorubrum ruber
KEGG pathway hss01200
Organism: Halorubrum ruber (Prokaryotes > Archaea > Methanobacteriota > Halorubrum)
Derived from the reference map by orthology, which does not show that the pathway is active here.
Class: Pathway map

[Semi-phosphorylative Entner-Doudoroff pathway, gluconate => glycerate-3P (module M00308, complete in this genome)]
Step 1: D-Gluconic acid => 2-Dehydro-3-deoxy-D-gluconate. D-Gluconic acid <=> 2-Dehydro-3-deoxy-D-gluconate + H2O (R01538, EC 4.2.1.140). Catalysed by gluconate/galactonate dehydratase: J7656_05055, J7656_08185.
Step 2: 2-Dehydro-3-deoxy-D-gluconate => 2-Dehydro-3-deoxy-6-phospho-D-gluconate. ATP + 2-Dehydro-3-deoxy-D-gluconate <=> ADP + 2-Dehydro-3-deoxy-6-phospho-D-gluconate (R01541, EC 2.7.1.178). Catalysed by 2-dehydro-3-deoxyglucono/galactono-kinase: J7656_02180.
Step 3: 2-Dehydro-3-deoxy-6-phospho-D-gluconate <=> D-Glyceraldehyde 3-phosphate + Pyruvate (R05605, EC 4.1.2.14, 4.1.2.55). Catalysed by 2-dehydro-3-deoxy-phosphogluconate/2-dehydro-3-deoxy-6-phosphogalactonate aldolase: eda (J7656_00475), J7656_02200.
Step 4: D-Glyceraldehyde 3-phosphate <=> 3-Phospho-D-glyceroyl phosphate. D-Glyceraldehyde 3-phosphate + Orthophosphate + NAD+ <=> 3-Phospho-D-glyceroyl phosphate + NADH + H+ (R01061, EC 1.2.1.12, 1.2.1.59). Catalysed by glyceraldehyde 3-phosphate dehydrogenase (phosphorylating): gap (J7656_03125); glyceraldehyde-3-phosphate dehydrogenase (NAD(P)+) (phosphorylating): J7656_06735. Alternatively: D-Glyceraldehyde 3-phosphate + Orthophosphate + NADP+ <=> 3-Phospho-D-glyceroyl phosphate + NADPH + H+ (R01063, EC 1.2.1.59). Catalysed by glyceraldehyde-3-phosphate dehydrogenase (NAD(P)+) (phosphorylating): J7656_06735.
Step 5: 3-Phospho-D-glyceroyl phosphate <=> 3-Phospho-D-glycerate. ATP + 3-Phospho-D-glycerate <=> ADP + 3-Phospho-D-glyceroyl phosphate (R01512, EC 2.7.2.3). Catalysed by phosphoglycerate kinase: J7656_03130.

[Citrate cycle, second carbon oxidation, 2-oxoglutarate => oxaloacetate (module M00011, complete in this genome)]
Step 1: 2-Oxoglutarate + Enzyme N6-(lipoyl)lysine => [Dihydrolipoyllysine-residue succinyltransferase] S-succinyldihydrolipoyllysine. Reaction R00621 then R03316 or R01700. No gene is listed for this step.
Step 2: [Dihydrolipoyllysine-residue succinyltransferase] S-succinyldihydrolipoyllysine => Succinyl-CoA + Enzyme N6-(dihydrolipoyl)lysine. Reaction R02570. No gene is listed for this step.
Step 3: Enzyme N6-(dihydrolipoyl)lysine => Enzyme N6-(lipoyl)lysine. Enzyme N6-(dihydrolipoyl)lysine + NAD+ <=> Enzyme N6-(lipoyl)lysine + NADH + H+ (R07618, EC 1.8.1.4). Catalysed by dihydrolipoyl dehydrogenase: lpdA (J7656_00505).
* Alternative to steps 1-2: 2-Oxoglutarate <=> Succinyl-CoA. 2 Reduced ferredoxin + Succinyl-CoA + CO2 + 2 H+ <=> 2 Oxidized ferredoxin + 2-Oxoglutarate + CoA (R01197, EC 1.2.7.11, 1.2.7.3). Catalysed by 2-oxoglutarate/2-oxoacid ferredoxin oxidoreductase subunit alpha: J7656_12440; 2-oxoglutarate/2-oxoacid ferredoxin oxidoreductase subunit beta: J7656_12435.
Step 4: Succinyl-CoA <=> Succinate. ATP + Succinate + CoA <=> ADP + Orthophosphate + Succinyl-CoA (R00405, EC 6.2.1.5). Catalysed by succinyl-CoA synthetase alpha subunit: sucD (J7656_08265); succinyl-CoA synthetase beta subunit: sucC (J7656_08260).
Step 5: Succinate <=> Fumarate. Quinone + Succinate <=> Hydroquinone + Fumarate (R02164, EC 1.3.5.1). Catalysed by succinate dehydrogenase flavoprotein subunit: J7656_04630; succinate dehydrogenase iron-sulfur subunit: J7656_04635; succinate dehydrogenase cytochrome b subunit: sdhC (J7656_04645); succinate dehydrogenase membrane anchor subunit: J7656_04640.
Step 6: Fumarate <=> (S)-Malate. (S)-Malate <=> Fumarate + H2O (R01082, EC 4.2.1.2). Catalysed by fumarate hydratase, class II: J7656_08250.
Step 7: (S)-Malate <=> Oxaloacetate. (S)-Malate + NAD+ <=> Oxaloacetate + NADH + H+ (R00342, EC 1.1.1.37). Catalysed by malate dehydrogenase: J7656_01570.

[Glycine cleavage system (module M00621, complete in this genome)]
Step 1: Glycine + Lipoylprotein <=> [Protein]-S8-aminomethyldihydrolipoyllysine + CO2 (R03425, EC 1.4.4.2). Catalysed by glycine cleavage system P protein (glycine dehydrogenase) subunit 1: gcvPA (J7656_05855); glycine cleavage system P protein (glycine dehydrogenase) subunit 2: gcvPB (J7656_05850).
Step 2: [Protein]-S8-aminomethyldihydrolipoyllysine + Tetrahydrofolate <=> Dihydrolipoylprotein + 5,10-Methylenetetrahydrofolate + Ammonia (R04125, EC 2.1.2.10). Catalysed by glycine cleavage system T protein (aminomethyltransferase): J7656_13715.
Step 3: Dihydrolipoylprotein => Lipoylprotein. Dihydrolipoylprotein + NAD+ <=> Lipoylprotein + NADH + H+ (R03815, EC 1.8.1.4). Catalysed by dihydrolipoyl dehydrogenase: lpdA.
Step 4: From the substrate of step 2: Glycine + Tetrahydrofolate => Ammonia + 5,10-Methylenetetrahydrofolate. Glycine + Tetrahydrofolate + NAD+ <=> 5,10-Methylenetetrahydrofolate + Ammonia + CO2 + NADH + H+ (R01221, EC 1.4.1.27). Catalysed by glycine cleavage system P protein (glycine dehydrogenase) subunit 1: gcvPA; glycine cleavage system P protein (glycine dehydrogenase) subunit 2: gcvPB; dihydrolipoyl dehydrogenase: lpdA; glycine cleavage system T protein (aminomethyltransferase): J7656_13715; glycine cleavage system H protein: gcvH (J7656_05860).

[Propanoyl-CoA metabolism, propanoyl-CoA => succinyl-CoA (module M00741, complete in this genome)]
Step 1: Propanoyl-CoA => (S)-Methylmalonyl-CoA. ATP + Propanoyl-CoA + HCO3- <=> ADP + Orthophosphate + (S)-Methylmalonyl-CoA (R01859, EC 6.4.1.3). Catalysed by acetyl-CoA/propionyl-CoA/long-chain acyl-CoA carboxylase, biotin carboxylase, biotin carboxyl carrier protein: J7656_02495; acetyl-CoA/propionyl-CoA carboxylase carboxyl transferase subunit: J7656_02480; acetyl-CoA/propionyl-CoA carboxylase, PccX subunit: J7656_02485.
Step 2: (S)-Methylmalonyl-CoA => (R)-Methylmalonyl-CoA. (R)-Methylmalonyl-CoA <=> (S)-Methylmalonyl-CoA (R02765, EC 5.1.99.1). Catalysed by methylmalonyl-CoA/ethylmalonyl-CoA epimerase: mce (J7656_09065).
Step 3: (R)-Methylmalonyl-CoA <=> Succinyl-CoA (R00833, EC 5.4.99.2). Catalysed by methylmalonyl-CoA mutase, N-terminal domain: J7656_09055, J7656_11095; methylmalonyl-CoA mutase, C-terminal domain: J7656_13495.

[Dicarboxylate-hydroxybutyrate cycle (module M00374, partly present)]
Step 1: Acetyl-CoA <=> Pyruvate. 2 Reduced ferredoxin + Acetyl-CoA + CO2 + 2 H+ <=> 2 Oxidized ferredoxin + Pyruvate + CoA (R01196, EC 1.2.7.1, 1.2.7.11). Catalysed by pyruvate ferredoxin oxidoreductase alpha subunit: J7656_11940; pyruvate ferredoxin oxidoreductase beta subunit: J7656_11945; 2-oxoglutarate/2-oxoacid ferredoxin oxidoreductase subunit alpha: J7656_12440; 2-oxoglutarate/2-oxoacid ferredoxin oxidoreductase subunit beta: J7656_12435.
Step 2: Pyruvate => Phosphoenolpyruvate. ATP + Pyruvate + H2O <=> AMP + Phosphoenolpyruvate + Orthophosphate (R00199, EC 2.7.9.2). Catalysed by pyruvate, water dikinase: ppsA (J7656_12785).
Step 3: Phosphoenolpyruvate => Oxaloacetate. Orthophosphate + Oxaloacetate <=> H2O + Phosphoenolpyruvate + CO2 (R00345, EC 4.1.1.31). Catalysed by phosphoenolpyruvate carboxylase: ppc (J7656_03420).
Step 4: Oxaloacetate <=> (S)-Malate. Reaction R00342 (J7656_01570), as in step 7 of module M00011.
Step 5: (S)-Malate <=> Fumarate. Reaction R01082 (J7656_08250), as in step 6 of module M00011.
Step 6: Fumarate <=> Succinate. Reaction R02164 (J7656_04630, J7656_04635, sdhC, J7656_04640), as in step 5 of module M00011.
Step 7: Succinate <=> Succinyl-CoA. Reaction R00405 (sucD, sucC), as in step 4 of module M00011.
Step 8: Succinyl-CoA => Succinate semialdehyde. Reaction R09280. No gene is listed for this step.
Step 9: Succinate semialdehyde <=> 4-Hydroxybutanoic acid. Reaction R09281. No gene is listed for this step.
Step 10: 4-Hydroxybutanoic acid => 4-Hydroxybutyryl-CoA. Reaction R09279. No gene is listed for this step.
Step 11: 4-Hydroxybutyryl-CoA <=> Crotonoyl-CoA. Reaction R10782. No gene is listed for this step.
Step 12: Crotonoyl-CoA <=> (S)-3-Hydroxybutanoyl-CoA. (S)-3-Hydroxybutanoyl-CoA <=> Crotonoyl-CoA + H2O (R03026, EC 4.2.1.150, 4.2.1.17). Catalysed by short-chain-enoyl-CoA hydratase: J7656_09505; enoyl-CoA hydratase / 3-hydroxyacyl-CoA dehydrogenase: J7656_06220.
Step 13: (S)-3-Hydroxybutanoyl-CoA <=> Acetoacetyl-CoA. (S)-3-Hydroxybutanoyl-CoA + NAD+ <=> Acetoacetyl-CoA + NADH + H+ (R01975, EC 1.1.1.35). Catalysed by enoyl-CoA hydratase / 3-hydroxyacyl-CoA dehydrogenase: J7656_06220.
Step 14: Acetoacetyl-CoA <=> Acetyl-CoA. 2 Acetyl-CoA <=> CoA + Acetoacetyl-CoA (R00238, EC 2.3.1.9). Catalysed by acetyl-CoA C-acetyltransferase: J7656_01285, J7656_09105, J7656_12570.

[Glycolysis (Embden-Meyerhof pathway), glucose => pyruvate (module M00001, partly present)]
Step 1: alpha-D-Glucose => alpha-D-Glucose 6-phosphate. ATP + alpha-D-Glucose <=> ADP + alpha-D-Glucose 6-phosphate (R01786, EC 2.7.1.2). Catalysed by glucokinase: J7656_01045.
Step 2: alpha-D-Glucose 6-phosphate <=> D-Fructose 6-phosphate (R13199, EC 5.3.1.9). Catalysed by glucose-6-phosphate isomerase: J7656_05590.
Step 3: D-Fructose 6-phosphate => D-Fructose 1,6-bisphosphate. Reaction R00756 or R05805. No gene is listed for this step.
Step 4: D-Fructose 1,6-bisphosphate <=> Glycerone phosphate + D-Glyceraldehyde 3-phosphate (R01068, EC 4.1.2.13). Catalysed by fructose-bisphosphate aldolase, class I: J7656_02850; fructose-bisphosphate aldolase / 2-amino-3,7-dideoxy-D-threo-hept-6-ulosonate synthase: J7656_08775.
Step 5: Glycerone phosphate <=> D-Glyceraldehyde 3-phosphate. D-Glyceraldehyde 3-phosphate <=> Glycerone phosphate (R01015, EC 5.3.1.1). Catalysed by triosephosphate isomerase (TIM): tpiA (J7656_12140).
Step 6: D-Glyceraldehyde 3-phosphate <=> 3-Phospho-D-glyceroyl phosphate. Reaction R01061 (gap, J7656_06735), as in step 4 of module M00308. Alternatively: Reaction R01063 (J7656_06735), as in step 4 of module M00308.
Step 7: 3-Phospho-D-glyceroyl phosphate <=> 3-Phospho-D-glycerate. Reaction R01512 (J7656_03130), as in step 5 of module M00308.
Step 8: 3-Phospho-D-glycerate <=> 2-Phospho-D-glycerate. 2-Phospho-D-glycerate <=> 3-Phospho-D-glycerate (R01518, EC 5.4.2.12). Catalysed by 2,3-bisphosphoglycerate-independent phosphoglycerate mutase: gpmI (J7656_06675).
Step 9: 2-Phospho-D-glycerate <=> Phosphoenolpyruvate. Reaction R00658. No gene is listed for this step.
Step 10: Phosphoenolpyruvate => Pyruvate. ATP + Pyruvate <=> ADP + Phosphoenolpyruvate (R00200, EC 2.7.1.40). Catalysed by pyruvate kinase: pyk (J7656_12910).

[Citrate cycle (TCA cycle, Krebs cycle) (module M00009, partly present)]
Step 1: Acetyl-CoA + Oxaloacetate <=> Citrate. Reaction R00351. No gene is listed for this step.
Step 2: Citrate => Isocitrate. Citrate <=> cis-Aconitate + H2O (R01325, EC 4.2.1.3). Catalysed by aconitate hydratase A / 2-methylisocitrate dehydratase: J7656_00650. Then: Isocitrate <=> cis-Aconitate + H2O (R01900, EC 4.2.1.3). Catalysed by aconitate hydratase A / 2-methylisocitrate dehydratase: J7656_00650. Alternatively: Citrate <=> Isocitrate (R01324, EC 4.2.1.3). Catalysed by aconitate hydratase A / 2-methylisocitrate dehydratase: J7656_00650.
Step 3: Isocitrate => 2-Oxoglutarate. Isocitrate + NADP+ <=> Oxalosuccinate + NADPH + H+ (R01899, EC 1.1.1.42). Catalysed by isocitrate dehydrogenase: icd (J7656_03330). Then: Oxalosuccinate <=> 2-Oxoglutarate + CO2 (R00268, EC 1.1.1.42). Catalysed by isocitrate dehydrogenase: icd. Alternatively: Isocitrate + NADP+ <=> 2-Oxoglutarate + CO2 + NADPH + H+ (R00267, EC 1.1.1.42). Catalysed by isocitrate dehydrogenase: icd.
Step 4: 2-Oxoglutarate + Enzyme N6-(lipoyl)lysine => [Dihydrolipoyllysine-residue succinyltransferase] S-succinyldihydrolipoyllysine. Reaction R00621 then R03316 or R01700. No gene is listed for this step.
Step 5: [Dihydrolipoyllysine-residue succinyltransferase] S-succinyldihydrolipoyllysine => Succinyl-CoA + Enzyme N6-(dihydrolipoyl)lysine. Reaction R02570. No gene is listed for this step.
Step 6: Enzyme N6-(dihydrolipoyl)lysine => Enzyme N6-(lipoyl)lysine. Reaction R07618 (lpdA), as in step 3 of module M00011.
* Alternative to steps 4-5: 2-Oxoglutarate <=> Succinyl-CoA. Reaction R01197 (J7656_12440, J7656_12435), as in the alternative to steps 1-2 of module M00011.
Step 7: Succinyl-CoA <=> Succinate. Reaction R00405 (sucD, sucC), as in step 4 of module M00011.
Step 8: Succinate <=> Fumarate. Reaction R02164 (J7656_04630, J7656_04635, sdhC, J7656_04640), as in step 5 of module M00011.
Step 9: Fumarate <=> (S)-Malate. Reaction R01082 (J7656_08250), as in step 6 of module M00011.
Step 10: (S)-Malate <=> Oxaloacetate. Reaction R00342 (J7656_01570), as in step 7 of module M00011.

[Formaldehyde assimilation, serine pathway (module M00346, partly present)]
Step 1: Glycine => L-Serine. 5,10-Methylenetetrahydrofolate + Glycine + H2O <=> Tetrahydrofolate + L-Serine (R00945, EC 2.1.2.1). Catalysed by glycine hydroxymethyltransferase: J7656_03885.
Step 2: L-Serine => Hydroxypyruvate. L-Serine + Glyoxylate <=> Hydroxypyruvate + Glycine (R00588, EC 2.6.1.45). Catalysed by alanine-glyoxylate transaminase / serine-glyoxylate transaminase / serine-pyruvate transaminase: J7656_09415.
Step 3: Hydroxypyruvate => D-Glycerate. Reaction R01388. No gene is listed for this step.
Step 4: D-Glycerate => 2-Phospho-D-glycerate. D-Glycerate + ATP <=> 2-Phospho-D-glycerate + ADP (R08572, EC 2.7.1.165). Catalysed by glycerate 2-kinase: J7656_14055.
Step 5: 2-Phospho-D-glycerate <=> Phosphoenolpyruvate. Reaction R00658. No gene is listed for this step.
Step 6: Phosphoenolpyruvate => Oxaloacetate. Reaction R00345 (ppc), as in step 3 of module M00374.
Step 7: Oxaloacetate <=> (S)-Malate. Reaction R00342 (J7656_01570), as in step 7 of module M00011.
Step 8: (S)-Malate => L-Malyl-CoA. Reaction R01256. No gene is listed for this step.
Step 9: L-Malyl-CoA <=> Glyoxylate. Reaction R00473. No gene is listed for this step.
Step 10: Glyoxylate => Glycine. Reaction R00588 (J7656_09415), as in step 2 of module M00346.

[Pentose phosphate pathway, oxidative phase, glucose-6P => ribulose-5P (module M00006, partly present)]
Step 1: beta-D-Glucose 6-phosphate => D-Glucono-1,5-lactone 6-phosphate. beta-D-Glucose 6-phosphate + NAD+ <=> D-Glucono-1,5-lactone 6-phosphate + NADH + H+ (R10907, EC 1.1.1.388). Catalysed by NAD+ dependent glucose-6-phosphate dehydrogenase: J7656_00745.
Step 2: D-Glucono-1,5-lactone 6-phosphate => 6-Phospho-D-gluconate. Reaction R02035. No gene is listed for this step.
Step 3: 6-Phospho-D-gluconate => D-Ribulose 5-phosphate. 6-Phospho-D-gluconate + NADP+ <=> D-Ribulose 5-phosphate + CO2 + NADPH + H+ (R01528, EC 1.1.1.44). Catalysed by 6-phosphogluconate dehydrogenase: gnd (J7656_05835). Alternatively: 6-Phospho-D-gluconate + NAD+ <=> D-Ribulose 5-phosphate + CO2 + NADH + H+ (R10221, EC 1.1.1.343). Catalysed by 6-phosphogluconate dehydrogenase: gnd.

[Serine biosynthesis, glycerate-3P => serine (module M00020, partly present)]
Step 1: 3-Phospho-D-glycerate => 3-Phosphonooxypyruvate. 3-Phospho-D-glycerate + NAD+ <=> 3-Phosphonooxypyruvate + NADH + H+ (R01513, EC 1.1.1.95). Catalysed by D-3-phosphoglycerate dehydrogenase / 2-oxoglutarate reductase: serA (J7656_01510), J7656_13640.
Step 2: 3-Phosphonooxypyruvate => O-Phospho-L-serine. Reaction R04173. No gene is listed for this step.
Step 3: O-Phospho-L-serine => L-Serine. O-Phospho-L-serine + H2O <=> L-Serine + Orthophosphate (R00582, EC 3.1.3.3). Catalysed by phosphoserine phosphatase: serB (J7656_01750).

[Further reactions]
* Acetyl-CoA => Malonyl-CoA. ATP + Acetyl-CoA + HCO3- <=> ADP + Orthophosphate + Malonyl-CoA (R00742, EC 6.4.1.2). Catalysed by acetyl-CoA/propionyl-CoA/long-chain acyl-CoA carboxylase, biotin carboxylase, biotin carboxyl carrier protein: J7656_02495; acetyl-CoA/propionyl-CoA carboxylase carboxyl transferase subunit: J7656_02480; acetyl-CoA/propionyl-CoA carboxylase, PccX subunit: J7656_02485.
* (R)-3-Hydroxybutanoyl-CoA <=> Crotonoyl-CoA. (R)-3-Hydroxybutanoyl-CoA <=> Crotonoyl-CoA + H2O (R03027, EC 4.2.1.55). Catalysed by 3-hydroxybutyryl-CoA dehydratase: J7656_06900.
* (2S)-Ethylmalonyl-CoA <=> (2R)-Ethylmalonyl-CoA (R09979, EC 5.1.99.1). Catalysed by methylmalonyl-CoA/ethylmalonyl-CoA epimerase: mce.
* D-Fructose 1,6-bisphosphate => D-Fructose 6-phosphate. D-Fructose 1,6-bisphosphate + H2O <=> D-Fructose 6-phosphate + Orthophosphate (R00762, EC 3.1.3.11). Catalysed by fructose-1,6-bisphosphatase I: J7656_02855.
* D-Erythrose 4-phosphate + Glycerone phosphate => Sedoheptulose 1,7-bisphosphate. Sedoheptulose 1,7-bisphosphate <=> Glycerone phosphate + D-Erythrose 4-phosphate (R01829, EC 4.1.2.13). Catalysed by fructose-bisphosphate aldolase, class I: J7656_02850.
* D-Ribose 5-phosphate <=> D-Ribulose 5-phosphate (R01056, EC 5.3.1.6). Catalysed by ribose 5-phosphate isomerase A: rpiA (J7656_01895).
* Glyoxylate + L-Glutamate => 2-Oxoglutarate + Glycine. Glycine + 2-Oxoglutarate <=> Glyoxylate + L-Glutamate (R00372, EC 2.6.1.44). Catalysed by alanine-glyoxylate transaminase / serine-glyoxylate transaminase / serine-pyruvate transaminase: J7656_09415.
* Glyoxylate => Glycine. L-Alanine + Glyoxylate <=> Pyruvate + Glycine (R00369, EC 2.6.1.44). Catalysed by alanine-glyoxylate transaminase / serine-glyoxylate transaminase / serine-pyruvate transaminase: J7656_09415.
* 5-Formyl-5,6,7,8-tetrahydromethanopterin <=> 5,10-Methenyltetrahydromethanopterin. 5,10-Methenyltetrahydromethanopterin + H2O <=> 5-Formyl-5,6,7,8-tetrahydromethanopterin + H+ (R03464, EC 3.5.4.27). Catalysed by methenyltetrahydromethanopterin cyclohydrolase: J7656_08315.
* 5,10-Methylenetetrahydromethanopterin => 5-Methyl-5,6,7,8-tetrahydromethanopterin. 5,10-Methylenetetrahydromethanopterin + Reduced coenzyme F420 <=> 5-Methyl-5,6,7,8-tetrahydromethanopterin + Coenzyme F420 (R04464, EC 1.5.98.2). Catalysed by 5,10-methylenetetrahydromethanopterin reductase: J7656_06825.
* Coenzyme M 7-mercaptoheptanoylthreonine-phosphate heterodisulfide => Coenzyme B + Coenzyme M. Coenzyme B + Coenzyme M + 2 Reduced ferredoxin + 2 CO2 + 2 H+ <=> Coenzyme M 7-mercaptoheptanoylthreonine-phosphate heterodisulfide + 2 Oxidized ferredoxin + 2 Formate (R11944, EC 1.8.98.6). Catalysed by formate dehydrogenase (coenzyme F420) alpha subunit: fdhF (J7656_05930), fdhF (J7656_13980).
* Acetate => Acetyl-CoA. ATP + Acetate + CoA <=> AMP + Diphosphate + Acetyl-CoA (R00235, EC 6.2.1.1). Catalysed by acetyl-CoA synthetase: J7656_08355, acs (J7656_08820).
* Formate + Tetrahydrofolate => 10-Formyltetrahydrofolate. Tetrahydrofolate + Formate + ATP <=> ADP + Orthophosphate + 10-Formyltetrahydrofolate (R00943, EC 6.3.4.3). Catalysed by formate--tetrahydrofolate ligase: J7656_08680.
* 10-Formyltetrahydrofolate => 5,10-Methenyltetrahydrofolate. 5,10-Methenyltetrahydrofolate + H2O <=> 10-Formyltetrahydrofolate + H+ (R01655, EC 3.5.4.9). Catalysed by methylenetetrahydrofolate dehydrogenase (NADP+) / methenyltetrahydrofolate cyclohydrolase: J7656_05700.
* 5,10-Methenyltetrahydrofolate => 5,10-Methylenetetrahydrofolate. 5,10-Methylenetetrahydrofolate + NADP+ <=> 5,10-Methenyltetrahydrofolate + NADPH (R01220, EC 1.5.1.5). Catalysed by methylenetetrahydrofolate dehydrogenase (NADP+) / methenyltetrahydrofolate cyclohydrolase: J7656_05700.
* (S)-Malate <=> Pyruvate + CO2. (S)-Malate + NADP+ <=> Pyruvate + CO2 + NADPH + H+ (R00216, EC 1.1.1.40). Catalysed by malate dehydrogenase (oxaloacetate-decarboxylating)(NADP+): J7656_07500.
* O-Acetyl-L-serine + Hydrogen sulfide => L-Cysteine. O-Acetyl-L-serine + Hydrogen sulfide <=> L-Cysteine + Acetate (R00897, EC 2.5.1.47). Catalysed by cysteine synthase: J7656_08160.
* D-Ribose 5-phosphate <=> 5-Phospho-alpha-D-ribose 1-diphosphate. ATP + D-Ribose 5-phosphate <=> AMP + 5-Phospho-alpha-D-ribose 1-diphosphate (R01049, EC 2.7.6.1). Catalysed by ribose-phosphate pyrophosphokinase: prs (J7656_04810).
* 2-Oxoglutarate <=> L-Glutamate. L-Glutamate + NADP+ + H2O <=> 2-Oxoglutarate + Ammonia + NADPH + H+ (R00248, EC 1.4.1.3). Catalysed by glutamate dehydrogenase (NAD(P)+): J7656_10325, J7656_10970.
* (Z)-But-2-ene-1,2,3-tricarboxylate <=> (2S,3R)-3-Hydroxybutane-1,2,3-tricarboxylate. (2S,3R)-3-Hydroxybutane-1,2,3-tricarboxylate <=> (Z)-But-2-ene-1,2,3-tricarboxylate + H2O (R04425, EC 4.2.1.99). Catalysed by aconitate hydratase A / 2-methylisocitrate dehydratase: J7656_00650.
* Isocitrate => Glyoxylate. Isocitrate <=> Succinate + Glyoxylate (R00479, EC 4.1.3.1). Catalysed by isocitrate/methylisocitrate lyase: aceA (J7656_06700).
* D-Glyceraldehyde => D-Glycerate. D-Glyceraldehyde + H2O + Oxidized ferredoxin <=> D-Glycerate + H+ + Reduced ferredoxin (R08571, EC 1.2.7.5). Catalysed by aldehyde:ferredoxin oxidoreductase: J7656_03910, J7656_05970, J7656_07935.
* Pyruvate => Acetyl-CoA. Pyruvate + CoA + NAD+ <=> Acetyl-CoA + CO2 + NADH + H+ (R00209, EC 1.2.1.104). Catalysed by pyruvate dehydrogenase E1 component subunit alpha: pdhA (J7656_00520), J7656_11660; pyruvate dehydrogenase E1 component subunit beta: J7656_00515; dihydrolipoyl dehydrogenase: lpdA.
* (S)-3-Hydroxybutanoyl-CoA <=> Acetoacetyl-CoA. (S)-3-Hydroxybutanoyl-CoA + NADP+ <=> Acetoacetyl-CoA + NADPH + H+ (R01976, EC 1.1.1.157). Catalysed by 3-hydroxybutyryl-CoA dehydrogenase: J7656_02845.
* 2-Oxoglutarate => Succinyl-CoA. 2-Oxoglutarate + CoA + NAD+ <=> Succinyl-CoA + CO2 + NADH + H+ (R08549, EC 1.2.1.105). Catalysed by dihydrolipoyl dehydrogenase: lpdA.
* alpha-D-Glucose 6-phosphate <=> beta-D-Fructose 6-phosphate (R02740, EC 5.3.1.9). Catalysed by glucose-6-phosphate isomerase: J7656_05590.
* L-Serine => Ammonia + Pyruvate. L-Serine <=> Pyruvate + Ammonia (R00220, EC 4.3.1.19). Catalysed by threonine dehydratase: J7656_13810, J7656_14640.
* Formate => CO2. Formate + Coenzyme F420 <=> CO2 + Reduced coenzyme F420 (R10797, EC 1.17.98.3). Catalysed by formate dehydrogenase (coenzyme F420) alpha subunit: fdhF.
* Formaldehyde => Formate. Formaldehyde + NAD+ + H2O <=> Formate + NADH + H+ (R00604, EC 1.2.1.46). Catalysed by glutathione-independent formaldehyde dehydrogenase: J7656_05940.

[Other genes on the map]
* J7656_11005: glucose 1-dehydrogenase [K22969; EC 1.1.1.47]

[Modules complete in this genome]
* Citrate cycle, second carbon oxidation, 2-oxoglutarate => oxaloacetate (M00011)
* PRPP biosynthesis, ribose-5P => PRPP (M00005)
* Propanoyl-CoA metabolism, propanoyl-CoA => succinyl-CoA (M00741)
* Glycine cleavage system (M00621)
* CAM (Crassulacean acid metabolism), dark (M00168)
* Semi-phosphorylative Entner-Doudoroff pathway, gluconate => glycerate-3P (M00308)
